1295140.4 (emmamglass/PATHGENN): Selenocompound metabolism
Organism: Haemophilus influenzae CGSHiCZ412602
9 reactions and 23 genes.
The model file names no subsystems; reactions are grouped by the subsystem or pathway that their identifiers have in BiGG, VMH, KEGG or MetaCyc, so a group may be only a fragment of its pathway.
Identifiers like halr:EFA46_010485 are KEGG genes, often of other species, which seem to stand in for this genome's matching genes.

1. Hydrogen selenide:NADP+ oxidoreductase (rxn32752_c), EC 1.8.1.-, 1.8.1.9
   Selenite + 3 NADPH + 4 H+ <=> Selenide + 3 H2O + 3 NADP  (cytosol)
   Genes: halr:EFA46_010485 or nge:Natgr_3698 or goq:ACH46_10195 or hia:H733_1297

2. Selenide,Water Dikinase (rxn27531_c), EC 2.7.9.3
   H2O + ATP + Selenide <=> Phosphate + AMP + H+ + Selenophosphate  (cytosol)
   Genes: hia:H733_0089 or hie:R2846_0438

3. Selenocysteine synthase (rxn35492_c), EC 2.9.1.1
   Selenophosphate + L-Seryl-tRNA(Sec) <=> L-Selenocysteinyl-tRNA(Sec) + Phosphate + 2 H+  (cytosol)
   Genes: hia:H733_0609

4. methaneselenol:NADP+ oxidoreductase (rxn16213_c), EC 1.8.1.9
   Methylselenic acid + 2 NADPH + 3 H+ <=> 2 H2O + 2 NADP + Methaneselenol  (cytosol)
   Genes: halr:EFA46_010485 or nge:Natgr_3698 or goq:ACH46_10195 or hia:H733_1297

5. Selenomethionine methanethiol-lyase (deaminating) (rxn03263_c), EC 4.4.1.1, 4.4.1.11
   Selenomethionine + H2O <=> Methaneselenol + NH3 + 2-Oxobutyrate  (cytosol)
   Genes: cbi:CLJ_B0032

6. ATP:selenate adenylyltransferase (rxn23129_c), EC 2.7.7.4
   Selenate + ATP <=> Adenylylselenate + PPi  (cytosol)
   Genes: cry:B7495_10305 or aar:Acear_2132 or nio:NITINOP_1277 or vta:A2771 or ksc:CD178_02331 or rpe:RPE_1761 or gbm:Gbem_1629

7. O-phosphorylhomoserine phosphate-lyase (adding selenocysteine) (rxn31264_c), EC 2.5.1.48
   O-Phosphorylhomoserine + Selenocysteine <=> Phosphate + Selenocystathionine  (cytosol)
   Genes: hia:H733_0649

8. Selenocystathionine L-homocysteine-lyase (deaminating) (rxn03379_c), EC 4.4.1.8
   Selenocystathionine + H2O <=> NH3 + Pyruvate + Selenohomocysteine  (cytosol)
   Genes: hit:NTHI1275 or hia:H733_0008

9. 5-methyltetrahydropteroyltri-L-glutamate:L-selenohomocysteine Se-methyltransferase (rxn16206_c), EC 2.1.1.13, 2.1.1.14
   5-Methyltetrahydropteroyltri-L-glutamate + Selenohomocysteine <=> Tetrahydropteroyltri-L-glutamate + Selenomethionine  (cytosol)
   Genes: hix:NTHI723_00595 or hic:NTHIC486_01747 or daa:AKL17_2636 or hia:H733_0783 or hay:C3V42_01665